One subsystem of AGORA2 Escherichia coli KTE51, a genome-scale metabolic model of Escherichia coli KTE51, version 2.01: 4 reactions and 6 genes.

- (R)-5-Diphosphomevalonate + ATP => ADP + CO2 + Isopentenyl diphosphate + phosphate in the cytosol. Diphosphomevalonate Decarboxylase, Cytosol, encoded by WP_000137657.1.
- Isopentenyl diphosphate <=> Dimethylallyl diphosphate in the cytosol. Isopentenyl-Diphosphate D-Isomerase (EC 5.3.3.2), encoded by WP_001192820.1 or A1SA_RS22080.
- Farnesyl diphosphate <=> alpha-Farnesene + Diphosphate in the cytosol. (2E,6E)-farnesyl-diphosphate diphosphate-lyase(alpha-farnesene-forming), encoded by A1SA_RS01425 or WP_001333535.1.
- ATP + (R)-mevalonate => (R)-5-phosphonatomevalonate(3-) + ADP + H+ in the cytosol. Mevalonate Kinase (ATP) Cytosol, encoded by WP_001219309.1.

Subsystem: Squalene and cholesterol synthesis